Folate biosynthesis in Staphylococcus lugdunensis
Subsystem of 28035.9 (emmamglass/PATHGENN), a genome-scale metabolic model of Staphylococcus lugdunensis. It holds 16 reactions and 16 genes.
The model file names no subsystems; reactions are grouped by the subsystem or pathway that their identifiers have in BiGG, VMH, KEGG or MetaCyc, so a group may be only a fragment of its pathway.
Identifiers like slg:SLGD_02122 are KEGG genes, often of other species, which seem to stand in for this genome's matching genes.

1. 7-carboxy-7-carbaguanine:ammonia ligase (ADP-forming) (rxn16824_c), EC 6.3.4.20
   2-amino-4-oxo-4,7-dihydro-3H-pyrrolo[2,3-d]pyrimidine-5-carboxylate + ATP + NH3 => 7-Cyano-7-deazaguanine + H2O + ADP + Phosphate + H+  (cytosol)
   Genes: slg:SLGD_02122

2. Molybdenum Cofactor Biosynthesis Protein 1 (rxn24829_c), EC 4.1.99.18
   H2O + GTP => 8-amino-2,12,12-trihydroxy-4,4a,5a,6,9,10,11,11a,12,12a-decahydro-[1,3,2]dioxaphosphinino[4',5':5,6]pyrano[3,2-g]pteridine 2-oxide + PPi + H+  (cytosol)
   Genes: slg:SLGD_00757

3. Aminodeoxychorismate Synthase (rxn20499_c), EC 2.6.1.85
   L-Glutamine + Chorismate <=> L-Glutamate + ADC  (cytosol)
   Genes: slg:SLGD_02120 or slg:SLGD_02121

4. 7,8-dihydrofolate synthetase (rxn19488_c), EC 6.3.2.12, 6.3.2.17
   Dihydropteroate + ATP + L-Glutamate => Dihydrofolate + ADP + Phosphate + H+  (cytosol)
   Genes: slg:SLGD_01266

5. Aminodeoxychorismate Lyase (rxn19071_c), EC 4.1.3.38
   ADC => ABEE + Pyruvate + H+  (cytosol)
   Genes: slg:SLGD_02119

6. (2-amino-4-hydroxy-7,8-dihydropteridin-6-yl)methyl-diphosphate:4-aminobenzoate 2-amino-4-hydroxydihydropteridine-6-methenyltransferase (rxn30380_c), EC 2.5.1.15
   ABEE + 2-Amino-4-hydroxy-6-hydroxymethyl-7-8-dihydropteridinediphosphate => PPi + Dihydropteroate  (cytosol)
   Genes: slg:SLGD_02394

7. 2-Amino-4-hydroxy-6-hydroxymethyl-7,8-dihydropteridine:4- (rxn30369_c), EC 2.5.1.15
   ABEE + 6-hydroxymethyl dihydropterin <=> H2O + Dihydropteroate  (cytosol)
   Genes: slg:SLGD_02394

8. Gtp 8,9-Hydrolase (rxn00302_c), EC 3.5.4.16
   H2O + GTP => Formamidopyrimidine nucleoside triphosphate + H+  (cytosol)
   Genes: slg:SLGD_02318 or gsa:FOC50_08435

9. Formamidopyrimidine Nucleoside Triphosphate Amidohydrolase (rxn03419_c), EC 3.5.4.16
   H2O + Formamidopyrimidine nucleoside triphosphate <=> 2,5-Diaminopyrimidine nucleoside triphosphate + Formate + H+  (cytosol)
   Genes: slg:SLGD_02318 or gsa:FOC50_08435

10. 2,5-Diaminopyrimidine Nucleoside Triphosphate Mutase (rxn03421_c), EC 3.5.4.16
   2,5-Diaminopyrimidine nucleoside triphosphate <=> 2,5-Diamino-6-(5'-triphosphoryl-3',4'-trihydroxy-2'-oxopentyl)- amino-4-oxopyrimidine  (cytosol)
   Genes: slg:SLGD_02318 or gsa:FOC50_08435

11. 2-Amino-4-Hydroxy-6-(Erythro-1,2,3-Trihydroxypropyl) Dihydropteridine Triphosphate Hydrolase (rxn03174_c), EC 3.5.4.16
   2,5-Diamino-6-(5'-triphosphoryl-3',4'-trihydroxy-2'-oxopentyl)- amino-4-oxopyrimidine => H2O + 7,8-Dihydroneopterin 3'-triphosphate  (cytosol)
   Genes: slg:SLGD_02318 or gsa:FOC50_08435

12. 2-Amino-4-Hydroxy-6-(Erythro-1,2,3-Trihydroxypropyl) Dihydropteridine Triphosphate Lyase (rxn02986_c), EC 4.2.3.12
   7,8-Dihydroneopterin 3'-triphosphate <=> Triphosphate + 6-Pyruvoyltetrahydropterin  (cytosol)
   Genes: slg:SLGD_00250 or slg:SLGD_02123

13. 7,8-Dihydroneopterin 3'-Triphosphate Acetaldehyde-Lyase (6-Carboxy-5,6,7,8-Tetrahydropterin And Triphosphate-Forming) (rxn16806_c), EC 4.1.2.50
   H2O + 7,8-Dihydroneopterin 3'-triphosphate <=> 2-amino-4-oxo-3,4,5,6,7,8-hexahydropteridine-6-carboxylate + H+ + Acetaldehyde + Triphosphate  (cytosol)
   Genes: slg:SLGD_00250 or slg:SLGD_02123

14. 2-Amino-4-Hydroxy-6-(Erythro-1,2,3-Trihydroxypropyl) Dihydropteridine Triphosphate Phosphohydrolase (Alkaline Optimum) (rxn03167_c), EC 3.1.3.1
   3 H2O + 7,8-Dihydroneopterin 3'-triphosphate => Dihydroneopterin + 3 Phosphate + 2 H+  (cytosol)
   Genes: slg:SLGD_00339 or bac:BamMC406_4384 or llm:llmg_1854

15. Dihydroneopterin Aldolase (rxn30368_c), EC 4.1.2.25
   Dihydroneopterin <=> Glycolaldehyde + 6-hydroxymethyl dihydropterin  (cytosol)
   Genes: slg:SLGD_02393

16. 2-amino-4-hydroxy-6-hydroxymethyldihydropteridine diphosphokinase (rxn30396_c), EC 2.7.6.3
   6-hydroxymethyl dihydropterin + ATP <=> 2-Amino-4-hydroxy-6-hydroxymethyl-7-8-dihydropteridinediphosphate + AMP + 2 H+  (cytosol)
   Genes: slg:SLGD_02392

Genes: slg:SLGD_02392, slg:SLGD_02122, slg:SLGD_00757, slg:SLGD_00250, slg:SLGD_02123, slg:SLGD_00339, bac:BamMC406_4384, llm:llmg_1854, slg:SLGD_01266, slg:SLGD_02119, slg:SLGD_02120, slg:SLGD_02121, slg:SLGD_02318, gsa:FOC50_08435, slg:SLGD_02394, slg:SLGD_02393